Result_H_sapiens_RECON1 (ankueken/SCC): Butanoate Metabolism
Organism: Homo sapiens
3 reactions and 8 genes.

1. Acyl-CoA dehydrogenase (butanoyl-CoA), mitochondrial (ACOAD1fm), EC 1.3.3.6, 1.3.8.1, 1.3.8.7
   FAD + Butanoyl-CoA -> Crotonoyl-CoA + FADH2  (mitochondrion)
   Genes: ACAD11 or ACAD9 or ACAD8 or ACADSB or ACADS or ACADM or ACAD10

2. 3-Hydroxybutanoate:NAD+ oxidoreductase, mitochondria (BDHm), EC 1.1.1.30
   NAD+ + (R)-3-Hydroxybutanoate -> H+ + NADH + Acetoacetate  (mitochondrion)
   Genes: BDH1 or BDH1 or BDH1

3. 3-Hydroxybutanoate:NAD+ oxidoreductase, mitochondria (BDHm_rev), EC 1.1.1.30
   H+ + NADH + Acetoacetate -> NAD+ + (R)-3-Hydroxybutanoate  (mitochondrion)
   Genes: BDH1 or BDH1 or BDH1